Propanoate metabolism in Salmonella enterica subsp enterica serovar Montevideo str 531954
Subsystem of AGORA2 Salmonella enterica subsp enterica serovar Montevideo str 531954, a genome-scale metabolic model of Salmonella enterica subsp enterica serovar Montevideo str 531954, version 2.01. It holds 16 reactions and 37 genes.

reaction | equation | compartment | EC | gene rule | PMID
S Propane 1 2 diol dehydratase | (S)-propane-1,2-diol -> H2O + Propanal | cytosol | 4.2.1.28 | (WP_001256884.1 or SEEM954_RS37290) or (SEEM954_RS37300 or WP_001090597.1) or (SEEM954_RS37295 or WP_000405048.1) | -
2-Hydroxybutyrate:NAD+ Oxidoreductase | 2-Hydroxybutyrate + NAD+ <-> 2-Oxobutanoate + H+ + NADH | cytosol | 1.1.1.27 | SEEM954_RS24410 | -
2-Oxobutanoate formate lyase | 2-Oxobutanoate + CoA -> Formate + Propanoyl-CoA | cytosol | 2.3.1.54 | (SEEM954_RS31330 or SEEM954_RS22315 or SEEM954_RS30910) or SEEM954_RS22315 | -
2-Methylcitrate Synthase | H2O + Oxaloacetate + Propanoyl-CoA -> 2-methylcitrate(3-) + CoA + H+ | cytosol | 2.3.3.5 | (WP_001285878.1 or SEEM954_RS28695) or SEEM954_RS26670 | -
2-methylcitrate dehydratase | 2-methylcitrate(3-) -> (Z)-but-2-ene-1,2,3-tricarboxylate + H2O | cytosol | 4.2.1.79 | SEEM954_RS28700 or WP_000107081.1 | -
2-methylisocitrate dehydratase | (Z)-but-2-ene-1,2,3-tricarboxylate + H2O -> (2S,3R)-3-hydroxybutane-1,2,3-tricarboxylate | cytosol | 4.2.1.99 | - | -
methylisocitrate lyase | (2S,3R)-3-hydroxybutane-1,2,3-tricarboxylate <-> Pyruvate + Succinate | cytosol | 4.1.3.30 | SEEM954_RS28690 or WP_000052223.1 | -
Malonyl CoA pyruvate carboxytransferase | Malonyl-CoA + Pyruvate <-> Acetyl-CoA + Oxaloacetate | cytosol | - | SEEM954_RS27955 | -
S 2 Methyl 3 oxopropanoyl CoA pyruvate carboxyltransferase | (S)-methylmalonyl-CoA(5-) + Pyruvate <-> Oxaloacetate + Propanoyl-CoA | cytosol | - | SEEM954_RS27955 | -
Phosphate acetyltransferase | phosphate + Propanoyl-CoA -> CoA + Propanoyl phosphate | cytosol | 2.3.1.8 | WP_000582934.1 or SEEM954_RS38625 or WP_000086692.1 | -
Propionate kinase | ADP + Propanoyl phosphate <-> ATP + Propionate | cytosol | 2.7.2.1 | (WP_000120646.1 or WP_000095689.1 or SEEM954_RS38620 or SEEM954_RS22320) or (WP_001001855.1 or SEEM954_RS22320) or SEEM954_RS37375 or (SEEM954_RS22320 or WP_001001855.1) | -
Acetate Coenzyme A Ligase (ADP-Forming) | ATP + CoA + Propionate -> ADP + phosphate + Propanoyl-CoA | cytosol | 6.2.1.13 | (SEEM954_RS27015 or WP_000083873.1) and (WP_000010208.1 or SEEM954_RS28705) | -
Acetyl Coenzyme A Synthase (Propionate) | ATP + CoA + Propionate -> AMP + Propanoyl-CoA + Diphosphate | cytosol | 6.2.1.17 | SEEM954_RS28705 or WP_000010208.1 | -
3-Hydroxypropionate Dehydrogenase | 3-hydroxypropionate + NAD+ <-> H+ + 3-oxopropanoate + NADH | cytosol | 1.1.1.59 | SEEM954_RS33790 | -
3-Oxopropanoate:NADP+ oxidoreductase (decarboxylating, CoA-acetylating) | CoA + 3-oxopropanoate + NADP+ <-> H+ + Malonyl-CoA + NADPH | cytosol | - | SEEM954_RS23700 or WP_001289142.1 or WP_000799940.1 | -
Acetoacetyl Coenzyme A:Acetate Coa-Transferase | Acetoacetate + ATP + CoA -> Acetoacetyl-CoA + AMP + Diphosphate | cytosol | 6.2.1.16 | (SEEM954_RS35320 or WP_000758418.1) and unknown gene | -